Bordetella_SEED_model (cristalzucsd/Achromobacter_xylosoxidans): Propanoate metabolism
Organism: Achromobacter
14 reactions and 23 genes.
The model file names no subsystems; reactions are grouped by the subsystem or pathway that their identifiers have in BiGG, VMH, KEGG or MetaCyc, so a group may be only a fragment of its pathway.

- Methylisocitrate <-> Pyruvate + Succinate in the cytosol_0. 2S 3R 3 hydroxybutane 1 2 3 tricarboxylate pyruvate lyase succinate forming (EC 4.1.3.30), encoded by fig or 222.273.peg.1479 or fig or 222.273.peg.1478. PROTEIN_ASSOCIATION:(fig|222.273.peg.1479 or fig|222.273.peg.1478)
- Pyruvate + Malonyl-CoA <-> Acetyl-CoA + Oxaloacetate in the cytosol_0. Malonyl CoA pyruvate carboxytransferase (EC 2.1.3.1), encoded by fig or 222.273.peg.639 or fig or 222.273.peg.1697. PROTEIN_ASSOCIATION:(fig|222.273.peg.639 or fig|222.273.peg.1697)
- Pyruvate + D-methylmalonyl-CoA <-> Oxaloacetate + Propionyl-CoA in the cytosol_0. S 2 Methyl 3 oxopropanoyl CoA pyruvate carboxyltransferase (EC 2.1.3.1), encoded by fig or 222.273.peg.1697 or fig or 222.273.peg.639. PROTEIN_ASSOCIATION:(fig|222.273.peg.1697 or fig|222.273.peg.639)
- H2O + Oxaloacetate + Propionyl-CoA -> H+ + CoA + 2-Methylcitrate in the cytosol_0. propanoyl CoA oxaloacetate C propanoyltransferase thioester hydrolysing 1 carboxyethyl forming (EC 2.3.3.5, 4.1.3.31), encoded by fig or 222.273.peg.1477. PROTEIN_ASSOCIATION:fig|222.273.peg.1477
- 2-Methylcitrate <-> H2O + cis-2-Methylaconitate in the cytosol_0. 2 Hydroxybutane 1 2 3 tricarboxylate hydro lyase (EC 4.2.1.79), encoded by fig or 222.273.peg.1476 or fig or 222.273.peg.2172. PROTEIN_ASSOCIATION:(fig|222.273.peg.1476 or fig|222.273.peg.2172)
- Methylisocitrate <-> H2O + cis-2-Methylaconitate in the cytosol_0. 2S 3R 3 Hydroxybutane 1 2 3 tricarboxylate hydro lyase (EC 4.2.1.99), encoded by fig or 222.273.peg.4299. PROTEIN_ASSOCIATION:fig|222.273.peg.4299
- Phosphate + Propionyl-CoA <-> CoA + Propionyl phosphate in the cytosol_0. propanoyl CoA phosphate propanoyltransferase (EC 2.3.1.-, 2.3.1.222, 2.3.1.8), encoded by fig or 222.273.peg.4906 or fig or 222.273.peg.2725. PROTEIN_ASSOCIATION:(fig|222.273.peg.4906 or fig|222.273.peg.2725)
- ATP + Propionate <-> ADP + Propionyl phosphate in the cytosol_0. ATP propanoate phosphotransferase (EC 2.7.2.1, 2.7.2.15), encoded by fig or 222.273.peg.4907 or fig or 222.273.peg.4908. PROTEIN_ASSOCIATION:(fig|222.273.peg.4907 or fig|222.273.peg.4908)
- ATP + CoA + Propionate <-> ADP + Phosphate + Propionyl-CoA in the cytosol_0. Propanoate CoA ligase ADP forming (EC 6.2.1.13), encoded by fig or 222.273.peg.1431 and unknown gene. PROTEIN_ASSOCIATION:(fig|222.273.peg.1431 and Unknown)
- CoA + NADP + 3-Oxopropanoate <-> H+ + NADPH + Malonyl-CoA in the cytosol_0. 3 oxopropanoate NADP plus oxidoreductase CoA malonylating (EC 1.2.1.-, 1.2.1.18, 1.2.1.75), encoded by fig or 222.273.peg.2160. PROTEIN_ASSOCIATION:fig|222.273.peg.2160
- Glycerone-phosphate -> Phosphate + 2-Oxopropanal in the cytosol_0. glycerone phosphate phosphate lyase methylglyoxal forming (EC 4.2.3.3), encoded by fig or 222.273.peg.3859. PROTEIN_ASSOCIATION:fig|222.273.peg.3859
- H2O + D-methylmalonyl-CoA <-> H+ + CoA + Methylmalonate in the cytosol_0. S Methylmalonyl CoA hydrolase (EC 3.1.2.17), encoded by fig or 222.273.peg.908 or fig or 222.273.peg.373. PROTEIN_ASSOCIATION:(fig|222.273.peg.908 or fig|222.273.peg.373)
- NAD + 2-Hydroxybutyrate <-> H+ + NADH + 2-Oxobutyrate in the cytosol_0. 2 Hydroxybutyrate NAD plus oxidoreductase (EC 1.1.1.27), encoded by fig or 222.273.peg.2358 or fig or 222.273.peg.3723 or fig or 222.273.peg.20 or fig or 222.273.peg.3125 or fig or 222.273.peg.5551. PROTEIN_ASSOCIATION:(fig|222.273.peg.2358 or fig|222.273.peg.3723 or fig|222.273.peg.20 or fig|222.273.peg.3125 or fig|222.273.peg.5551)
- CoA + 2-Oxobutyrate -> Formate + Propionyl-CoA in the cytosol_0. propanoyl CoA formate C propanoyltransferase (EC 2.3.1.-, 2.3.1.54), encoded by unknown gene. PROTEIN_ASSOCIATION:Unknown